Pentose phosphate pathway in Helicobacter pylori Hp P 23
Subsystem of AGORA2 Helicobacter pylori Hp P 23, a genome-scale metabolic model of Helicobacter pylori Hp P 23, version 2.01. It holds 20 reactions and 23 genes.
Reactions are grouped by the subsystem they have in other AGORA2 strains.

reaction | equation | compartment | EC | gene rule | PMID
arabinose isomerase | D-Arabinose ⇌ D-ribulose | cytoplasm | 5.3.1.3 | - | -
D-ribulokinase (reversible) | ATP + D-ribulose ⇌ ADP + H+ + D-ribulose 5-phosphate(2-) | cytoplasm | 2.7.1.16, 2.7.1.47 | AYS43_RS07060 | -
Ribulose 5-Phosphate 3-Epimerase | D-ribulose 5-phosphate(2-) ⇌ D-xylulose 5-phosphate(2-) | cytoplasm | 5.1.3.1 | AYS43_RS00360 or WP_000861469.1 | -
D-xylulose-5-phosphate:thiamin diphosphate glycolaldehydetransferase | H+ + Thiamine diphosphate + D-xylulose 5-phosphate(2-) ⇌ alpha,beta-Dihydroxyethyl-ThDP + Glyceraldehyde 3-phosphate | cytoplasm | - | WP_001901375.1 | -
Transaldolase | Glyceraldehyde 3-phosphate + Sedoheptulose 7-phosphate ⇌ D-Erythrose 4-phosphate + D-Fructose 6-phosphate | cytoplasm | 2.2.1.2 | AYS43_RS07015 or WP_001155003.1 or WP_000751295.1 | -
Sedoheptulose 1,7-bisphosphate D-glyceraldehyde-3-phosphate-lyase | Sedoheptulose 1,7-bisphosphate ⇌ Dihydroxyacetone phosphate + D-Erythrose 4-phosphate | cytoplasm | 4.1.2.13 | AYS43_RS01565 | -
Transketolase | D-Erythrose 4-phosphate + D-xylulose 5-phosphate(2-) ⇌ D-Fructose 6-phosphate + Glyceraldehyde 3-phosphate | cytoplasm | 2.2.1.1 | WP_001239845.1 or AYS43_RS03630 | -
Transketolase | alpha-D-Ribose 5-phosphate + D-xylulose 5-phosphate(2-) ⇌ Glyceraldehyde 3-phosphate + Sedoheptulose 7-phosphate | cytoplasm | 2.2.1.1 | AYS43_RS03630 or WP_001239845.1 | -
Ribose-5-Phosphate Isomerase | alpha-D-Ribose 5-phosphate ⇌ D-ribulose 5-phosphate(2-) | cytoplasm | 5.3.1.6 | AYS43_RS04435 or WP_001039820.1 | -
beta-D-Glucose-6-phosphateNADP+ 1-oxoreductase | beta-D-glucose 6-phosphate + NADP+ ⇌ 6-phospho-D-glucono-1,5-lactone + H+ + NADPH | cytoplasm | 1.1.1.49 | AYS43_RS01785 or WP_000883621.1 | -
Glucose 6-Phosphate Dehydrogenase | D-Glucose 6-phosphate + NADP+ ⇌ 6-phospho-D-glucono-1,5-lactone + H+ + NADPH | cytoplasm | 1.1.1.363, 1.1.1.49 | AYS43_RS01785 or WP_000883621.1 | -
6-Phosphogluconolactonase | 6-phospho-D-glucono-1,5-lactone + H2O → 6-Phospho-D-gluconate + H+ | cytoplasm | 3.1.1.31 | AYS43_RS01780 or WP_000542185.1 | -
6-phosphogluconate dehydratase | 6-Phospho-D-gluconate → 2-Dehydro-3-deoxy-D-gluconate 6-phosphate + H2O | cytoplasm | 4.2.1.12 | WP_001124084.1 or AYS43_RS01790 | -
2-dehydro-3-deoxy-phosphogluconate aldolase | 2-Dehydro-3-deoxy-D-gluconate 6-phosphate → Glyceraldehyde 3-phosphate + Pyruvate | cytoplasm | 4.1.2.14 | - | -
Glucose dehydrogenase (ubiquinone-8 as acceptor), periplasmatic | D-glucose [periplasm] + H2O [periplasm] + Ubiquinone-8 [cytoplasm] → D-gluconate [periplasm] + H+ [periplasm] + Ubiquinol-8 [cytoplasm] | several | - | - | -
gluconokinase | ATP + D-gluconate → 6-Phospho-D-gluconate + ADP + H+ | cytoplasm | 2.7.1.12 | - | -
ATP:Sedoheptulose 1-Phosphotransferase | Sedoheptulose + ATP ⇌ Sedoheptulose 1-phosphate + ADP + H+ | cytoplasm | 2.7.1.3 | WP_000016170.1 | -
Phosphopentomutase | alpha-D-Ribose 1-phosphate ⇌ alpha-D-Ribose 5-phosphate | cytoplasm | 5.4.2.-, 5.4.2.2, 5.4.2.7 | WP_001172160.1 or AYS43_RS02540 | -
Phosphoribosylpyrophosphate Synthetase | ATP + alpha-D-Ribose 5-phosphate ⇌ AMP + H+ + 5-Phospho-alpha-D-ribose 1-diphosphate | cytoplasm | 2.7.6.1 | WP_001863453.1 or AYS43_RS05245 | -
2-Deoxy-D-Ribose 1-Phosphate 1, 5-Phosphomutase Ec:5.4.2.7 | 2-Deoxy-D-ribose 1-phosphate ⇌ 2-deoxy-D-ribose 5-phosphate(2-) | cytoplasm | 5.4.2.7 | AYS43_RS02540 or WP_001172160.1 | -